One subsystem of SRR9275386.asm1 (Gibbons-Lab/2021_microbiome_course_data), a genome-scale metabolic model of an organism or community that the file does not name: 19 reactions and 7 genes.
The model file names no subsystems; reactions are grouped by the subsystem or pathway that their identifiers have in BiGG, VMH, KEGG or MetaCyc, so a group may be only a fragment of its pathway.

1. Beta-ureidopropionase, EC 3.5.1.6
   N-Carbamoyl-beta-alanine + H2O + 2 H+ -> Beta-Alanine + CO2 + Ammonium  (cytosol)
   Genes: k141_177_19
   Rhea 11184, 11185; KEGG R00905; MetaNetX MNXR96347

2. DATP:cytidine 5'-phosphotransferase, EC 2.7.1.48
   Cytidine + DATP -> CMP + DADP + H+  (cytosol)
   Genes: k141_88_33
   KEGG R01548; MetaNetX MNXR97172

3. DATP:uridine 5'-phosphotransferase, EC 2.7.1.48
   DATP + Uridine -> DADP + H+ + UMP  (cytosol)
   Genes: k141_88_33
   KEGG R01549; MetaNetX MNXR97177

4. DCMP deaminase, EC 3.5.4.12
   DCMP + H2O + H+ -> DUMP + Ammonium  (cytosol)
   Genes: k141_187_77 or k141_210_15
   Rhea 22924, 22925; KEGG R01663; MetaNetX MNXR97185

5. DGTP:cytidine 5'-phosphotransferase, EC 2.7.1.48
   Cytidine + DGTP -> CMP + DGDP + H+  (cytosol)
   Genes: k141_88_33
   KEGG R02091; MetaNetX MNXR97326

6. DGTP:uridine 5'-phosphotransferase, EC 2.7.1.48
   DGTP + Uridine -> DGDP + H+ + UMP  (cytosol)
   Genes: k141_88_33
   KEGG R01880; MetaNetX MNXR97351

7. DTTP:cytidine 5'-phosphotransferase, EC 2.7.1.48
   Cytidine + DTTP -> CMP + DTDP + H+  (cytosol)
   Genes: k141_88_33
   KEGG R02096; MetaNetX MNXR97808

8. DTTP:uridine 5'-phosphotransferase, EC 2.7.1.48
   DTTP + Uridine -> DTDP + H+ + UMP  (cytosol)
   Genes: k141_88_33
   KEGG R02097; MetaNetX MNXR97811

9. RNTR3_2
   CTP + Reduced FMN -> DCTP + FMN C17H19N4O9P + H2O  (cytosol)
   Genes: k141_202_39

10. DCTP:cytidine 5'-phosphotransferase, EC 2.7.1.48
   Cytidine + DCTP -> CMP + DCDP + H+  (cytosol)
   Genes: k141_88_33
   KEGG R02371; MetaNetX MNXR97200

11. DCTP:uridine 5'-phosphotransferase, EC 2.7.1.48
   DCTP + Uridine -> DCDP + H+ + UMP  (cytosol)
   Genes: k141_88_33
   KEGG R02327; MetaNetX MNXR97206

12. RNTR4_2
   Reduced FMN + UTP -> DUTP + FMN C17H19N4O9P + H2O  (cytosol)
   Genes: k141_202_39

13. DUTP:cytidine 5'-phosphotransferase, EC 2.7.1.48
   Cytidine + DUTP <-> CMP + DUDP + H+  (cytosol)
   Genes: k141_88_33
   KEGG R02372; MetaNetX MNXR97821

14. DUTP:uridine 5'-phosphotransferase, EC 2.7.1.48
   DUTP + Uridine -> DUDP + H+ + UMP  (cytosol)
   Genes: k141_88_33
   KEGG R02332; MetaNetX MNXR97823

15. UTP:cytidine 5'-phosphotransferase, EC 2.7.1.48
   Cytidine + UTP -> CMP + H+ + UDP  (cytosol)
   Genes: k141_88_33
   KEGG R00516; MetaNetX MNXR105173

16. UTP:uridine 5'-phosphotransferase, EC 2.7.1.48
   Uridine + UTP -> H+ + UDP + UMP  (cytosol)
   Genes: k141_88_33
   KEGG R00967; MetaNetX MNXR105177

17. ITP:cytidine 5'-phosphotransferase, EC 2.7.1.48
   Cytidine + ITP -> CMP + H+ + IDP  (cytosol)
   Genes: k141_141_70 or k141_88_33
   KEGG R00962; MetaNetX MNXR100885

18. Pyruvate kinase(5), EC 2.7.1.40
   H+ + IDP + Phosphoenolpyruvate -> ITP + Pyruvate  (cytosol)
   Genes: k141_39_48
   KEGG R00724; MetaNetX MNXR103374

19. Uridine kinase (ITP:Uridine), EC 2.7.1.48
   ITP + Uridine -> H+ + IDP + UMP  (cytosol)
   Genes: k141_141_70 or k141_88_33
   KEGG R00970; MetaNetX MNXR105164

Genes: k141_177_19, k141_88_33, k141_187_77, k141_210_15, k141_141_70, k141_39_48, k141_202_39

Subsystem: Pyrimidine metabolism